Reactions with no subsystem in Geoalkalibacter subterraneus (part 1 of 2)
Subsystem of KBase model GCF_000827125.1, a genome-scale metabolic model of Geoalkalibacter subterraneus. It holds 192 reactions and 157 genes.

- Citrate <-> Isocitrate in the cytosol. citrate hydroxymutase (EC 4.2.1.3), encoded by GSUB_RS08440 and GSUB_RS04840.
- CoA + Myristoyl-ACP <-> Myristoyl-CoA + ACP in the cytosol. [Acyl-carrier-protein] acetyltransferase, encoded by GSUB_RS07660.
- Glycerol-3-phosphate + Myristoyl-CoA -> CoA + 1-tetradecanoyl-sn-glycerol 3-phosphate in the cytosol. myristoyl-glycerol-3-phosphate O-acyltransferase (EC 2.3.1.15), encoded by GSUB_RS07650 and GSUB_RS01610.
- H+ + Myristoyl-CoA + 1-tetradecanoyl-sn-glycerol 3-phosphate -> CoA + 1,2-ditetradecanoyl-sn-glycerol 3-phosphate in the cytosol. myristoyl-1-acylglycerol-3-phosphate O-acyltransferase (EC 2.3.1.51), encoded by GSUB_RS03170 and GSUB_RS13810.
- CoA + H+ + Octodecanoyl-ACP <-> strcoa + ACP in the cytosol. stearyl-ACP:[acyl-carrier-protein] transferase (EC 2.3.1.3), encoded by GSUB_RS07660.
- H+ + strcoa + 1-octadecanoyl-sn-glycerol 3-phosphate -> CoA + 1,2-dioctadecanoyl-sn-glycerol 3-phosphate in the cytosol. stearoyl-1-acylglycerol-3-phosphate O-acyltransferase (EC 2.3.1.51), encoded by GSUB_RS03170 and GSUB_RS13810.
- CoA + 2 H+ + 13-methyl-tetra-decanoyl-ACP <-> fa3coa + ACP in the cytosol. 13-methyl-tetra-decanoyl-ACP:[acyl-carrier-protein] transferase (EC 2.3.1.0), encoded by GSUB_RS07660.
- Glycerol-3-phosphate + fa3coa -> CoA + 1-isopentadecanoyl-sn-glycerol 3-phosphate in the cytosol. isopentadecanoyl-glycerol-3-phosphate O-acyltransferase (EC 2.3.1.15), encoded by GSUB_RS07650 and GSUB_RS01610.
- fa3coa + 1-isopentadecanoyl-sn-glycerol 3-phosphate -> CoA + H+ + 1,2-diisopentadecanoyl-sn-glycerol 3-phosphate in the cytosol. isopentadecanoyl-1-acylglycerol-3-phosphate O-acyltransferase (EC 2.3.1.51), encoded by GSUB_RS03170 and GSUB_RS13810.
- ATP + 1,2-Diisopentadecanoyl-sn-glycerol <-> ADP + 1,2-diisopentadecanoyl-sn-glycerol 3-phosphate in the cytosol. isopentadecanoyl-Diacylglycerol kinase (EC 2.7.1.107), encoded by GSUB_RS10500.
- CTP + 1,2-diisopentadecanoyl-sn-glycerol 3-phosphate <-> PPi + H+ + CDP-1,2-diisopentadecanoylglycerol in the cytosol. isopentadecanoyl-phosphatidate cytidylyltransferase (EC 2.7.7.41), encoded by GSUB_RS10955.
- L-Serine + CDP-1,2-diisopentadecanoylglycerol -> CMP + 2 H+ + Diisopentadecanoylphosphatidylserine in the cytosol. isopentadecanoyl-CDPdiacylglycerol-serine O-phosphatidyltransferase (EC 2.7.8.8), encoded by GSUB_RS01965.
- 2 H+ + Diisopentadecanoylphosphatidylserine <-> CO2 + Diisopentadecanoylphosphatidylethanolamine in the cytosol. isopentadecanoyl-phosphatidylserine decarboxylase (EC 4.1.1.65), encoded by GSUB_RS10910.
- 2-Methylbutyryl-CoA + ACP <-> CoA + H+ + 2-methylbutyryl-ACP in the cytosol. 2-methylbutanoyl-CoA:[acyl-carrier-protein] transferase (EC 2.3.1.0), encoded by GSUB_RS07660.
- Malonyl-acyl-carrierprotein- + 2-methylbutyryl-ACP -> CO2 + ACP + 4-methyl-3-oxo-hexanoyl-ACP in the cytosol. 4-methyl-3-oxo-hexanoyl-ACP:malonyl-[acyl-carrier-protein] C-acyltransferase (decarboxylating) (EC 2.3.1.0), encoded by GSUB_RS10525 and GSUB_RS07675 and GSUB_RS07655.
- Isobutyryl-CoA + ACP <-> CoA + H+ + isobutyryl-ACP in the cytosol. 2-methylpropionyl-CoA:[acyl-carrier-protein] transferase (EC 2.3.1.0), encoded by GSUB_RS07660.
- Malonyl-acyl-carrierprotein- + isobutyryl-ACP -> CO2 + ACP + 4-methyl-3-oxo-pentanoyl-ACP in the cytosol. 2-methylpropionyl-ACP:malonyl-[acyl-carrier-protein] C-acyltransferase (decarboxylating) (EC 2.3.1.0), encoded by GSUB_RS10525 and GSUB_RS07675 and GSUB_RS07655.
- CoA + 2 H+ + 14-methyl-hexa-decanoyl-ACP <-> fa12coa + ACP in the cytosol. 14-methyl-hexa-decanoyl-ACP:[acyl-carrier-protein] transferase (EC 2.3.1.0), encoded by GSUB_RS07660.
- fa12coa + 1-anteisoheptadecanoyl-sn-glycerol 3-phosphate -> CoA + H+ + 1,2-dianteisoheptadecanoyl-sn-glycerol 3-phosphate in the cytosol. anteisoheptadecanoyl-1-acylglycerol-3-phosphate O-acyltransferase (EC 2.3.1.51), encoded by GSUB_RS03170 and GSUB_RS13810.
- ATP + 1,2-Dianteisoheptadecanoyl-sn-glycerol <-> ADP + 1,2-dianteisoheptadecanoyl-sn-glycerol 3-phosphate in the cytosol. anteisoheptadecanoyl-Diacylglycerol kinase (EC 2.7.1.107), encoded by GSUB_RS10500.
- CTP + 1,2-dianteisoheptadecanoyl-sn-glycerol 3-phosphate <-> PPi + H+ + CDP-1,2-dianteisoheptadecanoylglycerol in the cytosol. anteisoheptadecanoyl-phosphatidate cytidylyltransferase (EC 2.7.7.41), encoded by GSUB_RS10955.
- L-Serine + CDP-1,2-dianteisoheptadecanoylglycerol -> CMP + 2 H+ + Dianteisoheptadecanoylphosphatidylserine in the cytosol. anteisoheptadecanoyl-CDPdiacylglycerol-serine O-phosphatidyltransferase (EC 2.7.8.8), encoded by GSUB_RS01965.
- 2 H+ + Dianteisoheptadecanoylphosphatidylserine <-> CO2 + Dianteisoheptadecanoylphosphatidylethanolamine in the cytosol. anteisoheptadecanoyl-phosphatidylserine decarboxylase (EC 4.1.1.65), encoded by GSUB_RS10910.
- 35.5403 H2O + 40.1102 ATP + 0.00309647 NAD + 0.00309647 NADP + 0.00309647 CoA + 0.00309647 FAD + 0.00309647 Pyridoxal phosphate + 0.00309647 S-Adenosyl-L-methionine + 0.219088 L-Glutamate + 0.00309647 Heme + 0.00309647 Mn2+ + 0.50987 Glycine + 0.00309647 Zn2+ + 0.427934 L-Alanine + 0.135407 GTP + 0.285438 L-Lysine + 0.200831 L-Aspartate + 0.00309647 GSH + 0.00309647 Sulfate + 0.246697 L-Arginine + 0.0841036 CTP + 0.219088 L-Glutamine + 0.179456 L-Serine + 0.00309647 TPP + 0.00309647 Cu2+ + 0.127801 L-Methionine + 0.0908319 UTP + 0.00309647 Ca2+ + 0.0472019 L-Tryptophan + 0.154519 L-Phenylalanine + 0.120677 L-Tyrosine + 0.0761465 L-Cysteine + 0.00309647 Tetrahydrofolate + 0.00309647 Cl- + 0.375389 L-Leucine + 0.0138729 dATP + 0.00309647 Putrescine + 0.0792636 L-Histidine + 0.184355 L-Proline + 0.200831 L-Asparagine + 0.00309647 Co2+ + 0.352233 L-Valine + 0.211073 L-Threonine + 0.00309647 Calomide + 0.00309647 10-Formyltetrahydrofolate + 0.00309647 K+ + 0.00309647 Riboflavin + 0.0181662 dGTP + 0.00309647 Mg + 0.00309647 Spermidine + 0.241799 L-Isoleucine + 0.00309647 5-Methyltetrahydrofolate + 0.0181662 dCTP + 0.0138729 TTP + 0.00309647 Siroheme + 0.0250106 Bactoprenyl diphosphate + 0.00309647 Fe2+ + 0.00309647 fe3 + 0.00309647 ACP + 0.00309647 2-Demethylmenaquinone 8 + 0.0250106 core oligosaccharide lipid A + 0.00309647 Menaquinone 8 + 0.010648 phosphatidylethanolamine dioctadecanoyl + 0.010648 Phosphatidylglycerol dioctadecanoyl + 0.00309647 Ubiquinone-8 + 0.0250106 Peptidoglycan polymer (n subunits) + 0.010648 Diisoheptadecanoylphosphatidylethanolamine + 0.010648 Dianteisoheptadecanoylphosphatidylethanolamine + 0.010648 Diisoheptadecanoylphosphatidylglycerol + 0.010648 Dianteisoheptadecanoylphosphatidylglycerol + 0.010648 Stearoylcardiolipin (B. subtilis) + 0.010648 Isoheptadecanoylcardiolipin (B. subtilis) + 0.010648 Anteisoheptadecanoylcardiolipin (B. subtilis) + Protein biosynthesis + DNA replication + RNA transcription -> 40 ADP + 39.9969 Phosphate + 0.484596 PPi + 40 H+ + 0.00309647 Dimethylbenzimidazole + 0.00309647 Cobinamide + Biomass + 0.00309647 apo-ACP + 0.0250106 Peptidoglycan polymer (n-1 subunits) in the cytosol. GramNegativeBiomass auto biomass, no gene assigned.
- Prenol-45n teichoic acid-glucose substituted + Peptidoglycan polymer (n-1 subunits) <-> H+ + Undecaprenylphosphate + glycerol teichoic acid (n=45), linked, glucose substituted in the cytosol. Teichoic acid (glucose substituted) export (EC 3.6.3.40), encoded by GSUB_RS08035.
- Prenol-45n teichoic acid + Peptidoglycan polymer (n-1 subunits) <-> H+ + Undecaprenylphosphate + glycerol teichoic acid (n=45), linked, unsubstituted in the cytosol. Teichoic acid (unsubstituted) export (EC 3.6.3.40), encoded by GSUB_RS08035.
- Prenol-45n teichoic acid-alanine substituted + Peptidoglycan polymer (n-1 subunits) <-> H+ + Undecaprenylphosphate + glycerol teichoic acid (n=45), linked, D-ala substituted in the cytosol. Teichoic acid (D-alanine substituted) export (EC 3.6.3.40), encoded by GSUB_RS08035.
- Undecaprenyl-diphospho-N-acetylmuramoyl--N-acetylglucosamine-L-ala-D-glu-meso-2-6-diaminopimeloyl-D-ala-D-ala + Peptidoglycan polymer (n-1 subunits) <-> Bactoprenyl diphosphate + Peptidoglycan polymer (n subunits) in the cytosol. Peptidoglycan subunit synthesis, encoded by GSUB_RS00060.
- Glycerol-3-phosphate + CDP-1,2-dianteisoheptadecanoylglycerol -> CMP + Dianteisoheptadecanoylphosphatidylglycerophosphate in the cytosol. anteisoheptadecanoyl-CDPdiacylglycerol:sn-glycerol-3-phosphate 3-phosphatidyltransferase (EC 2.7.8.5), no gene assigned.
- H2O + Dianteisoheptadecanoylphosphatidylglycerophosphate -> Phosphate + H+ + Dianteisoheptadecanoylphosphatidylglycerol in the cytosol. anteisoheptadecanoyl-Phosphatidylglycerophosphate phosphohydrolase (EC 3.1.3.27), encoded by GSUB_RS03135.
- 2 Dianteisoheptadecanoylphosphatidylglycerol <-> Glycerol + Anteisoheptadecanoylcardiolipin (B. subtilis) in the cytosol. anteisoheptadecanoyl-cardiolipin synthase, encoded by GSUB_RS08840 and GSUB_RS15700.
- 2 Phosphatidylglycerol dioctadecanoyl <-> Glycerol + Stearoylcardiolipin (B. subtilis) in the cytosol. stearoyl-cardiolipin synthase, encoded by GSUB_RS08840 and GSUB_RS15700.
- 2 Diisoheptadecanoylphosphatidylglycerol <-> Glycerol + Isoheptadecanoylcardiolipin (B. subtilis) in the cytosol. isoheptadecanoyl-cardiolipin synthase, encoded by GSUB_RS08840 and GSUB_RS15700.
- 2 Phosphatidylglycerol ditetradecanoyl <-> Glycerol + Myristoylcardiolipin (B. subtilis) in the cytosol. myristoyl-cardiolipin synthase, encoded by GSUB_RS08840 and GSUB_RS15700.
- 2 Diisohexadecanoylphosphatidylglycerol <-> Glycerol + Isohexadecanoylcardiolipin (B. subtilis) in the cytosol. isohexadecanoyl-cardiolipin synthase, encoded by GSUB_RS08840 and GSUB_RS15700.
- 2 Diisopentadecanoylphosphatidylglycerol <-> Glycerol + Isopentadecanoylcardiolipin (B. subtilis) in the cytosol. isopentadecanoyl-cardiolipin synthase, encoded by GSUB_RS08840 and GSUB_RS15700.
- 2 Phosphatidylglycerol dihexadecanoyl <-> Glycerol + Palmitoylcardiolipin (B. subtilis) in the cytosol. palmitoyl-cardiolipin synthase, encoded by GSUB_RS08840 and GSUB_RS15700.
- 2 Diisotetradecanoylphosphatidylglycerol <-> Glycerol + Isotetradecanoylcardiolipin (B. subtilis) in the cytosol. isotetradecanoyl-cardiolipin synthase, encoded by GSUB_RS08840 and GSUB_RS15700.
- 2 Dianteisopentadecanoylphosphatidylglycerol <-> Glycerol + Anteisopentadecanoylcardiolipin (B. subtilis) in the cytosol. anteisopentadecanoyl-cardiolipin synthase, encoded by GSUB_RS08840 and GSUB_RS15700.
- Glycerol-3-phosphate + fa12coa -> CoA + 1-anteisoheptadecanoyl-sn-glycerol 3-phosphate in the cytosol. anteisoheptadecanoyl-glycerol-3-phosphate O-acyltransferase (EC 2.3.1.15), encoded by GSUB_RS07650 and GSUB_RS01610.
- CoA + 2 H+ + 12-methyl-tetra-decanoyl-ACP <-> fa4coa + ACP in the cytosol. 12-methyl-tetra-decanoyl-ACP:[acyl-carrier-protein] transferase (EC 2.3.1.0), encoded by GSUB_RS07660.
- Glycerol-3-phosphate + fa4coa -> CoA + 1-anteisopentadecanoyl-sn-glycerol 3-phosphate in the cytosol. anteisopentadecanoyl-glycerol-3-phosphate O-acyltransferase (EC 2.3.1.15), encoded by GSUB_RS07650 and GSUB_RS01610.
- fa4coa + 1-anteisopentadecanoyl-sn-glycerol 3-phosphate -> CoA + H+ + 1,2-dianteisopentadecanoyl-sn-glycerol 3-phosphate in the cytosol. anteisopentadecanoyl-1-acylglycerol-3-phosphate O-acyltransferase (EC 2.3.1.51), encoded by GSUB_RS03170 and GSUB_RS13810.
- CTP + 1,2-dianteisopentadecanoyl-sn-glycerol 3-phosphate <-> PPi + H+ + CDP-1,2-dianteisopentadecanoylglycerol in the cytosol. anteisopentadecanoyl-phosphatidate cytidylyltransferase (EC 2.7.7.41), encoded by GSUB_RS10955.
- L-Serine + CDP-1,2-dianteisopentadecanoylglycerol -> CMP + 2 H+ + Dianteisopentadecanoylphosphatidylserine in the cytosol. anteisopentadecanoyl-CDPdiacylglycerol-serine O-phosphatidyltransferase (EC 2.7.8.8), encoded by GSUB_RS01965.
- 2 H+ + Dianteisopentadecanoylphosphatidylserine <-> CO2 + Dianteisopentadecanoylphosphatidylethanolamine in the cytosol. anteisopentadecanoyl-phosphatidylserine decarboxylase (EC 4.1.1.65), encoded by GSUB_RS10910.
- ATP + 1,2-Dianteisopentadecanoyl-sn-glycerol <-> ADP + 1,2-dianteisopentadecanoyl-sn-glycerol 3-phosphate in the cytosol. anteisopentadecanoyl-Diacylglycerol kinase (EC 2.7.1.107), encoded by GSUB_RS10500.
- CoA + 2 H+ + 12-methyl-tridecanoyl-ACP <-> fa1coa + ACP in the cytosol. 12-methyl-tridecanoyl-ACP:[acyl-carrier-protein] transferase (EC 2.3.1.0), encoded by GSUB_RS07660.
- fa1coa + 1-isotetradecanoyl-sn-glycerol 3-phosphate -> CoA + H+ + 1,2-diisotetradecanoyl-sn-glycerol 3-phosphate in the cytosol. isotetradecanoyl-1-acylglycerol-3-phosphate O-acyltransferase (EC 2.3.1.51), encoded by GSUB_RS03170 and GSUB_RS13810.
- CTP + 1,2-diisotetradecanoyl-sn-glycerol 3-phosphate <-> PPi + H+ + CDP-1,2-diisotetradecanoylglycerol in the cytosol. isotetradecanoyl-phosphatidate cytidylyltransferase (EC 2.7.7.41), encoded by GSUB_RS10955.
- L-Serine + CDP-1,2-diisotetradecanoylglycerol -> CMP + 2 H+ + Diisotetradecanoylphosphatidylserine in the cytosol. isotetradecanoyl-CDPdiacylglycerol-serine O-phosphatidyltransferase (EC 2.7.8.8), encoded by GSUB_RS01965.
- 2 H+ + Diisotetradecanoylphosphatidylserine <-> CO2 + Diisotetradecanoylphosphatidylethanolamine in the cytosol. isotetradecanoyl-phosphatidylserine decarboxylase (EC 4.1.1.65), encoded by GSUB_RS10910.
- ATP + 1,2-Diisotetradecanoyl-sn-glycerol <-> ADP + 1,2-diisotetradecanoyl-sn-glycerol 3-phosphate in the cytosol. isotetradecanoyl-Diacylglycerol kinase (EC 2.7.1.107), encoded by GSUB_RS10500.
- Glycerol-3-phosphate + fa1coa -> CoA + 1-isotetradecanoyl-sn-glycerol 3-phosphate in the cytosol. isotetradecanoyl-glycerol-3-phosphate O-acyltransferase (EC 2.3.1.15), encoded by GSUB_RS07650 and GSUB_RS01610.
- CoA + 2 H+ + 15-methyl-hexa-decanoyl-ACP <-> fa11coa + ACP in the cytosol. 15-methyl-hexa-decanoyl-ACP:[acyl-carrier-protein] transferase (EC 2.3.1.0), encoded by GSUB_RS07660.
- Glycerol-3-phosphate + fa11coa -> CoA + 1-isoheptadecanoyl-sn-glycerol 3-phosphate in the cytosol. isoheptadecanoyl-glycerol-3-phosphate O-acyltransferase (EC 2.3.1.15), encoded by GSUB_RS07650 and GSUB_RS01610.
- fa11coa + 1-isoheptadecanoyl-sn-glycerol 3-phosphate -> CoA + H+ + 1,2-diisoheptadecanoyl-sn-glycerol 3-phosphate in the cytosol. isoheptadecanoyl-1-acylglycerol-3-phosphate O-acyltransferase (EC 2.3.1.51), encoded by GSUB_RS03170 and GSUB_RS13810.
- ATP + 1,2-Diisoheptadecanoyl-sn-glycerol <-> ADP + 1,2-diisoheptadecanoyl-sn-glycerol 3-phosphate in the cytosol. isoheptadecanoyl-Diacylglycerol kinase (EC 2.7.1.107), encoded by GSUB_RS10500.
- CTP + 1,2-diisoheptadecanoyl-sn-glycerol 3-phosphate <-> PPi + H+ + CDP-1,2-diisoheptadecanoylglycerol in the cytosol. isoheptadecanoyl-phosphatidate cytidylyltransferase (EC 2.7.7.41), encoded by GSUB_RS10955.
- L-Serine + CDP-1,2-diisoheptadecanoylglycerol -> CMP + 2 H+ + Diisoheptadecanoylphosphatidylserine in the cytosol. isoheptadecanoyl-CDPdiacylglycerol-serine O-phosphatidyltransferase (EC 2.7.8.8), encoded by GSUB_RS01965.
- 2 H+ + Diisoheptadecanoylphosphatidylserine <-> CO2 + Diisoheptadecanoylphosphatidylethanolamine in the cytosol. isoheptadecanoyl-phosphatidylserine decarboxylase (EC 4.1.1.65), encoded by GSUB_RS10910.
- Glycerol-3-phosphate + CDP-1,2-diisoheptadecanoylglycerol -> CMP + Diisoheptadecanoylphosphatidylglycerophosphate in the cytosol. isoheptadecanoyl-CDPdiacylglycerol:sn-glycerol-3-phosphate 3-phosphatidyltransferase (EC 2.7.8.5), no gene assigned.
- H2O + Diisoheptadecanoylphosphatidylglycerophosphate -> Phosphate + H+ + Diisoheptadecanoylphosphatidylglycerol in the cytosol. isoheptadecanoyl-Phosphatidylglycerophosphate phosphohydrolase (EC 3.1.3.27), encoded by GSUB_RS03135.
- CoA + 2 H+ + 14-methyl-pentadecanoyl-ACP <-> fa6coa + ACP in the cytosol. 14-methyl-pentadecanoyl-ACP:[acyl-carrier-protein] transferase (EC 2.3.1.0), encoded by GSUB_RS07660.
- fa6coa + 1-isohexadecanoyl-sn-glycerol 3-phosphate -> CoA + H+ + 1,2-diisohexadecanoyl-sn-glycerol 3-phosphate in the cytosol. isohexadecanoyl-1-acylglycerol-3-phosphate O-acyltransferase (EC 2.3.1.51), encoded by GSUB_RS03170 and GSUB_RS13810.
- CTP + 1,2-diisohexadecanoyl-sn-glycerol 3-phosphate <-> PPi + H+ + CDP-1,2-diisohexadecanoylglycerol in the cytosol. isohexadecanoyl-phosphatidate cytidylyltransferase (EC 2.7.7.41), encoded by GSUB_RS10955.
- L-Serine + CDP-1,2-diisohexadecanoylglycerol -> CMP + 2 H+ + Diisohexadecanoylphosphatidylserine in the cytosol. isohexadecanoyl-CDPdiacylglycerol-serine O-phosphatidyltransferase (EC 2.7.8.8), encoded by GSUB_RS01965.
- 2 H+ + Diisohexadecanoylphosphatidylserine <-> CO2 + Diisohexadecanoylphosphatidylethanolamine in the cytosol. isohexadecanoyl-phosphatidylserine decarboxylase (EC 4.1.1.65), encoded by GSUB_RS10910.
- ATP + 1,2-Diisohexadecanoyl-sn-glycerol <-> ADP + 1,2-diisohexadecanoyl-sn-glycerol 3-phosphate in the cytosol. isohexadecanoyl-Diacylglycerol kinase (EC 2.7.1.107), encoded by GSUB_RS10500.
- Glycerol-3-phosphate + fa6coa -> CoA + 1-isohexadecanoyl-sn-glycerol 3-phosphate in the cytosol. isohexadecanoyl-glycerol-3-phosphate O-acyltransferase (EC 2.3.1.15), encoded by GSUB_RS07650 and GSUB_RS01610.
- Isovaleryl-CoA + ACP <-> CoA + H+ + isovaleryl-ACP in the cytosol. 3-methylbutanoyl-CoA:[acyl-carrier-protein] transferase (EC 2.3.1.0), encoded by GSUB_RS07660.
- Malonyl-acyl-carrierprotein- + isovaleryl-ACP -> CO2 + ACP + 5-methyl-3-oxo-hexanoyl-ACP in the cytosol. 3-methylbutanoyl-ACP:malonyl-[acyl-carrier-protein] C-acyltransferase (decarboxylating) (EC 2.3.1.0), encoded by GSUB_RS10525 and GSUB_RS07675 and GSUB_RS07655.
- NADPH + H+ + 5-methyl-3-oxo-hexanoyl-ACP <-> NADP + 5-methyl-3-hydroxy-hexanoyl-ACP in the cytosol. 5-methyl-3-oxo-hexanoyl-ACP:NADP+ oxidoreductase (EC 1.1.1.0), encoded by GSUB_RS07665 and GSUB_RS09440.
- 5-methyl-3-hydroxy-hexanoyl-ACP -> H2O + 5-methyl-trans-hex-2-enoyl-ACP in the cytosol. 5-methyl-3-hydroxy-hexanoyl-ACP hydro-lyase (EC 4.2.1.0), no gene assigned.
- NADH + H+ + 5-methyl-trans-hex-2-enoyl-ACP -> NAD + 5-methyl-hexanoyl-ACP in the cytosol. 5-methyl-trans-hex-2-enoyl-ACP:NAD+ oxidoreductase (A-specific) (EC 1.3.1.0), encoded by GSUB_RS05680.
- Malonyl-acyl-carrierprotein- + 5-methyl-hexanoyl-ACP -> CO2 + ACP + 7-methyl-3-oxo-octanoyl-ACP in the cytosol. 5-methyl-hexanoyl-ACP:malonyl-[acyl-carrier-protein] C-acyltransferase (decarboxylating) (EC 2.3.1.0), encoded by GSUB_RS10525 and GSUB_RS07675 and GSUB_RS07655.
- NADPH + H+ + 7-methyl-3-oxo-octanoyl-ACP <-> NADP + 7-methyl-3-hydroxy-octanoyl-ACP in the cytosol. 7-methyl-3-oxo-octanoyl-ACP:NADP+ oxidoreductase (EC 1.1.1.0), encoded by GSUB_RS07665 and GSUB_RS09440.
- 7-methyl-3-hydroxy-octanoyl-ACP -> H2O + 7-methyl-trans-oct-2-enoyl-ACP in the cytosol. 7-methyl-3-hydroxy-octanoyl-ACP hydro-lyase (EC 4.2.1.0), no gene assigned.
- NADH + H+ + 7-methyl-trans-oct-2-enoyl-ACP -> NAD + 7-methyl-octanoyl-ACP in the cytosol. 7-methyl-trans-oct-2-enoyl-ACP:NAD+ oxidoreductase (A-specific) (EC 1.3.1.0), encoded by GSUB_RS05680.
- Malonyl-acyl-carrierprotein- + 7-methyl-octanoyl-ACP -> CO2 + ACP + 9-methyl-3-oxo-decanoyl-ACP in the cytosol. 7-methyl-octanoyl-ACP:malonyl-[acyl-carrier-protein] C-acyltransferase (decarboxylating) (EC 2.3.1.0), encoded by GSUB_RS10525 and GSUB_RS07675 and GSUB_RS07655.
- NADPH + H+ + 9-methyl-3-oxo-decanoyl-ACP <-> NADP + 9-methyl-3-hydroxy-decanoyl-ACP in the cytosol. 9-methyl-3-oxo-decanoyl-ACP:NADP+ oxidoreductase (EC 1.1.1.0), encoded by GSUB_RS07665 and GSUB_RS09440.
- 9-methyl-3-hydroxy-decanoyl-ACP -> H2O + 9-methyl-trans-dec-2-enoyl-ACP in the cytosol. 9-methyl-3-hydroxy-decanoyl-ACP hydro-lyase (EC 4.2.1.0), no gene assigned.
- NADH + H+ + 9-methyl-trans-dec-2-enoyl-ACP -> NAD + 9-methyl-decanoyl-ACP in the cytosol. 9-methyl-trans-dec-2-enoyl-ACP:NAD+ oxidoreductase (A-specific) (EC 1.3.1.0), encoded by GSUB_RS05680.
- Malonyl-acyl-carrierprotein- + 9-methyl-decanoyl-ACP -> CO2 + ACP + 11-methyl-3-oxo-dodecanoyl-ACP in the cytosol. 9-methyl-decanoyl-ACP:malonyl-[acyl-carrier-protein] C-acyltransferase (decarboxylating) (EC 2.3.1.0), encoded by GSUB_RS10525 and GSUB_RS07675 and GSUB_RS07655.
- NADPH + H+ + 11-methyl-3-oxo-dodecanoyl-ACP <-> NADP + 11-methyl-3-hydroxy-dodecanoyl-ACP in the cytosol. 11-methyl-3-oxo-dodecanoyl-ACP:NADP+ oxidoreductase (EC 1.1.1.0), encoded by GSUB_RS07665 and GSUB_RS09440.
- 11-methyl-3-hydroxy-dodecanoyl-ACP -> H2O + 11-methyl-trans-dodec-2-enoyl-ACP in the cytosol. 11-methyl-3-hydroxy-dodecanoyl-ACP hydro-lyase (EC 4.2.1.0), no gene assigned.
- NADH + H+ + 11-methyl-trans-dodec-2-enoyl-ACP -> NAD + 11-methyl-dodecanoyl-ACP in the cytosol. 11-methyl-trans-dodec-2-enoyl-ACP:NAD+ oxidoreductase (A-specific) (EC 1.3.1.0), encoded by GSUB_RS05680.
- Malonyl-acyl-carrierprotein- + 11-methyl-dodecanoyl-ACP -> CO2 + ACP + 13-methyl-3-oxo-tetra-decanoyl-ACP in the cytosol. 11-methyl-dodecanoyl-ACP:malonyl-[acyl-carrier-protein] C-acyltransferase (decarboxylating) (EC 2.3.1.0), encoded by GSUB_RS10525 and GSUB_RS07675 and GSUB_RS07655.
- NADPH + H+ + 13-methyl-3-oxo-tetra-decanoyl-ACP <-> NADP + 13-methyl-3-hydroxy-tetra-decanoyl-ACP in the cytosol. 13-methyl-3-oxo-tetra-decanoyl-ACP:NADP+ oxidoreductase (EC 1.1.1.0), encoded by GSUB_RS07665 and GSUB_RS09440.
- 13-methyl-3-hydroxy-tetra-decanoyl-ACP -> H2O + 13-methyl-trans-tetra-dec-2-enoyl-ACP in the cytosol. 13-methyl-3-hydroxy-tetra-decanoyl-ACP hydro-lyase (EC 4.2.1.0), no gene assigned.
- NADH + H+ + 13-methyl-trans-tetra-dec-2-enoyl-ACP -> NAD + 13-methyl-tetra-decanoyl-ACP in the cytosol. 13-methyl-trans-tetra-dec-2-enoyl-ACP:NAD+ oxidoreductase (A-specific) (EC 1.3.1.0), encoded by GSUB_RS05680.